Lyngbya_aestuarii_BL_J01_net_KBase_model (jackmeersman/ComputationalBiologyResearch): Valine, leucine and isoleucine biosynthesis
Organism: Lyngbya aestuarii
12 reactions and 9 genes.
The model file names no subsystems; reactions are grouped by the subsystem or pathway that their identifiers have in BiGG, VMH, KEGG or MetaCyc, so a group may be only a fragment of its pathway.

1. (S)-2-Aceto-2-hydroxybutanoate:NADP+ oxidoreductase (isomerizing) (rxn03436_c0), EC 1.1.1.86, 5.4.99.3
   2-Aceto-2-hydroxybutanoate ⇌ (R)-3-Hydroxy-3-methyl-2-oxopentanoate  (cytosol_0)
   Genes: ((kb|g.210635.CDS.4116)) or ((kb|g.210635.CDS.4116))

2. 2 3 Dihydroxy 3 methylpentanoate NADP oxidoreductase isomerizing (rxn03435_c0), EC 1.1.1.86
   NADP + 2,3-Dihydroxy-3-methylvalerate ⇌ NADPH + H+ + (R)-3-Hydroxy-3-methyl-2-oxopentanoate  (cytosol_0)
   Genes: ((kb|g.210635.CDS.4116)) or ((kb|g.210635.CDS.4116))

3. L-Valine:pyruvate aminotransferase (rxn00904_c0), EC 2.6.1.66
   Pyruvate + L-Valine ⇌ L-Alanine + 3-Methyl-2-oxobutanoate  (cytosol_0)
   Genes: kb|g.210635.CDS.1812

4. acetyl CoA 3 methyl 2 oxobutanoate C acetyltransferase thioester hydrolysing carboxymethyl forming (rxn00902_c0), EC 2.3.3.13, 4.1.3.12
   H2O + Acetyl-CoA + 3-Methyl-2-oxobutanoate → CoA + H+ + 2-Isopropylmalate  (cytosol_0)
   Genes: kb|g.210635.CDS.2708 or kb|g.210635.CDS.5418

5. 2-Isopropylmalate hydro-lyase (rxn02789_c0), EC 4.2.1.33
   2-Isopropylmalate ⇌ H2O + 2-Isopropylmaleate  (cytosol_0)
   Genes: ((kb|g.210635.CDS.2168)) or ((kb|g.210635.CDS.3547)) or ((kb|g.210635.CDS.2168) and (kb|g.210635.CDS.3547))

6. 3-Isopropylmalate hydro-lyase (rxn02811_c0), EC 4.2.1.33
   3-Isopropylmalate ⇌ H2O + 2-Isopropylmaleate  (cytosol_0)
   Genes: ((kb|g.210635.CDS.2168)) or ((kb|g.210635.CDS.3547)) or ((kb|g.210635.CDS.3547) and (kb|g.210635.CDS.2168))

7. 3-Isopropylmalate:NAD+ oxidoreductase (rxn03062_c0), EC 1.1.1.85
   NAD + 3-Isopropylmalate ⇌ NADH + H+ + 2-isopropyl-3-oxosuccinate  (cytosol_0)
   Genes: ((kb|g.210635.CDS.4692)) or ((kb|g.210635.CDS.4692))

8. 2-Oxo-4-methyl-3-carboxypentanoate decarboxylation (rxn01208_c0)
   H+ + 2-isopropyl-3-oxosuccinate → CO2 + 4MOP  (cytosol_0)
   Genes: kb|g.210635.CDS.4692

9. L-Isoleucine:NAD+ oxidoreductase(deaminating) (rxn01573_c0), EC 1.4.1.9
   H2O + NAD + L-Isoleucine ⇌ NADH + NH3 + H+ + 3MOP  (cytosol_0)
   Genes: kb|g.210635.CDS.1979

10. 2 3 Dihydroxy 3 methylpentanoate hydro lyase (rxn03437_c0), EC 4.2.1.9
   2,3-Dihydroxy-3-methylvalerate → H2O + 3MOP  (cytosol_0)
   Genes: kb|g.210635.CDS.75

11. 2R 3S 3 methylmalate NAD oxidoreductase (rxn00735_c0), EC 1.1.1.85
   NADH + CO2 + 2-Oxobutyrate ⇌ NAD + D-erythro-3-Methylmalate  (cytosol_0)
   Genes: kb|g.210635.CDS.4692

12. 2 3 Dihydroxy 3 methylbutanoate NADP oxidoreductase isomerizing (rxn03068_c0), EC 1.1.1.86
   NADP + 2,3-Dihydroxy-isovalerate ⇌ NADPH + H+ + 2-Oxo-3-hydroxyisovalerate  (cytosol_0)
   Genes: ((kb|g.210635.CDS.4116)) or ((kb|g.210635.CDS.4116))

Genes: kb|g.210635.CDS.2708, kb|g.210635.CDS.5418, kb|g.210635.CDS.4116, kb|g.210635.CDS.1812, kb|g.210635.CDS.2168, kb|g.210635.CDS.3547, kb|g.210635.CDS.4692, kb|g.210635.CDS.1979, kb|g.210635.CDS.75